AGORA2 Bifidobacterium breve 12L: Glyoxylate and dicarboxylate metabolism
Organism: Bifidobacterium breve 12L
3 reactions and 3 genes.

1. Glyoxylate Oxidase
   glyoxylate + H2O + NAD+ => 2 H+ + NADH + oxalate(2-)  (cytosol)
   Genes: B12L_RS02520
   MetaNetX MNXR100304

2. lacaldehyde reductase (S-propane-1,2-diol forming), EC 1.1.1.77
   H+ + (S)-lactaldehyde + NADH <=> (S)-propane-1,2-diol + NAD+  (cytosol)
   Genes: B12L_RS07205
   Rhea 15936; KEGG R02258; MetaNetX MNXR95714

3. Phosphoglycolate Phosphatase, EC 3.1.3.18
   2-phosphonatoglycolate(3-) + H2O => glycolate + phosphate  (cytosol)
   Genes: B12L_RS04830
   MetaNetX MNXR4193

Genes: B12L_RS02520, B12L_RS07205, B12L_RS04830